One subsystem of Model Exported from COBRA Toolbox (Porthmeus/MeMoMe), a genome-scale metabolic model of an organism or community that the file does not name: 9 reactions.

- L-Glutamine + Chorismate → Pyruvate + L-Glutamate + H+ + Anthranilate in the cytosol. Chorismate pyruvate-lyase (amino-accepting) (EC 4.1.3.27), no gene assigned.
- Anthranilate + PRPP → PPi + N-5-phosphoribosyl-anthranilate in the cytosol. N-(5-Phospho-D-ribosyl)anthranilate:pyrophosphate (EC 2.4.2.18), no gene assigned.
- N-5-phosphoribosyl-anthranilate ⇌ 1-(2-carboxyphenylamino)-1-deoxyribulose 5-phosphate in the cytosol. N-(5-Phospho-beta-D-ribosyl)anthranilate ketol-isomerase (EC 5.3.1.24), no gene assigned.
- H+ + 1-(2-carboxyphenylamino)-1-deoxyribulose 5-phosphate → H2O + CO2 + Indoleglycerol phosphate in the cytosol. 1-(2-Carboxyphenylamino)-1-deoxy-D-ribulose-5-phosphate (EC 4.1.1.48), no gene assigned.
- L-Serine + Indoleglycerol phosphate → H2O + L-Tryptophan + Glyceraldehyde3-phosphate in the cytosol. L-Serine hydro-lyase (adding indoleglycerol-phosphate) (EC 4.2.1.20), no gene assigned.
- Indoleglycerol phosphate ⇌ Glyceraldehyde3-phosphate + indol in the cytosol. (1S,2R)-1-C-(indol-3-yl)glycerol 3-phosphate (EC 4.1.2.8, 4.2.1.20), no gene assigned.
- L-Serine + indol → H2O + L-Tryptophan in the cytosol. L-Serine hydro-lyase (adding indoleglycerol-phosphate) (EC 4.2.1.122, 4.2.1.20), no gene assigned.
- NH3 + Chorismate → H2O + Pyruvate + H+ + Anthranilate in the cytosol. Chorismate pyruvate-lyase (amino-accepting) (EC 4.1.3.27), no gene assigned. Closed in the default model.
- Oxaloacetate + Pretyrosine ⇌ L-Aspartate + Prephenate in the cytosol. L-Aspartate:2-oxoglutarate aminotransferase (EC 2.6.1.57, 2.6.1.78), no gene assigned.

Subsystem: (20.3.1) L-tryptophan biosynthesis